One subsystem of L_rhamnosus_GG (RLChang-Lab/iGR413-LGG), a genome-scale metabolic model of an organism or community that the file does not name: 8 reactions and 17 genes.

1. Argininosuccinate synthase, EC 6.3.4.5
   L-Citrulline + L-Aspartate + ATP => AMP + Diphosphate + N(omega)-(L-Arginino)succinate + H+  (cytoplasm)

2. Argininosuccinate lyase, EC 4.3.2.1
   N(omega)-(L-Arginino)succinate <=> L-Arginine + Fumarate  (cytoplasm)
   Genes: LGG_02818

3. Glutamine synthetase, EC 6.3.1.2
   L-Glutamate + Ammonium + ATP => L-Glutamine + H+ + ADP + Phosphate  (cytoplasm)
   Genes: LGG_00536

4. Glutaminase, EC 4.3.3.6, 1.4.1.13, 3.5.1.2, 6.3.5.2, 6.3.5.4, 6.3.5.5, 3.5.1.38, 6.3.4.2, 1.4.7.1
   L-Glutamine + H2O => L-Glutamate + Ammonium  (cytoplasm)
   Genes: LGG_02226 or LGG_01810 or LGG_02530 or LGG_00522 or LGG_01456 or LGG_02883 or LGG_02531 or LGG_02215 or LGG_02546 or LGG_02175 or LGG_01457 or LGG_01968

5. Aspartate transaminase, EC 2.6.1.1
   L-Aspartate + 2-Oxoglutarate <=> L-Glutamate + Oxaloacetate  (cytoplasm)
   Genes: LGG_01492

6. L alanine transaminase, EC 2.6.1.42
   L-Alanine + 2-Oxoglutarate <=> L-Glutamate + Pyruvate  (cytoplasm)
   Genes: LGG_02028

7. Glutamate dehydrogenase  NAD, EC 1.4.1.2, 1.4.1.3
   NAD+ + H2O + L-Glutamate => NADH + 2-Oxoglutarate + H+ + Ammonium  (cytoplasm)
   Genes: LGG_01024

8. Glutamate dehydrogenase (NADP), EC 1.4.1.4, 1.4.1.3, 1.4.1.13
   H2O + L-Glutamate + NADP+ => NADPH + 2-Oxoglutarate + H+ + Ammonium  (cytoplasm)
   Genes: LGG_02530 or LGG_02531

Subsystem: Arginine biosynthesis